Pathway: Inositol phosphate metabolism - Salmonella enterica subsp. enterica serovar Enteritidis P125109
KEGG pathway set00562
Organism: Salmonella enterica subsp. enterica serovar Enteritidis P125109 (Prokaryotes > Bacteria > Enterobacteria > Salmonella)
Genes are placed on KEGG's reference pathway by orthology. The organism may not use every step.
Class: Metabolism > Carbohydrate metabolism

## Reactions
  1D-myo-Inositol 3-phosphate => myo-Inositol. 1D-myo-Inositol 3-phosphate + H2O <=> myo-Inositol + Orthophosphate (R01187, EC 3.1.3.25). Catalysed by myo-inositol-1(or 4)-monophosphatase: suhB (SEN2526).
  Inositol 1-phosphate => myo-Inositol. Inositol 1-phosphate + H2O <=> myo-Inositol + Orthophosphate (R01185, EC 3.1.3.25). Catalysed by myo-inositol-1(or 4)-monophosphatase: suhB.
  Glycerone phosphate => D-Glyceraldehyde 3-phosphate. D-Glyceraldehyde 3-phosphate <=> Glycerone phosphate (R01015, EC 5.3.1.1). Catalysed by triosephosphate isomerase (TIM): tpiA (SEN3871).
  myo-Inositol 4-phosphate => myo-Inositol. myo-Inositol 4-phosphate + H2O <=> myo-Inositol + Orthophosphate (R01186, EC 3.1.3.25). Catalysed by myo-inositol-1(or 4)-monophosphatase: suhB.
